# Cardiolipin Biosynthesis CL(8:0/11:0/15:0/a-15:0) (SMP0228539)

Organism: Homo sapiens
Category: Metabolite Pathway / Metabolic

## Reactions among these elements
1. Dihydroxyacetone phosphate + NADH => Glycerol 3-phosphate + NAD; catalyst: Glycerol-3-phosphate dehydrogenase [NAD(+)], cytoplasmic (GPD1)
2. Octanoyl-CoA + Glycerol 3-phosphate => Coenzyme A + LysoPA(8:0/0:0); catalyst: Glycerol-3-phosphate acyltransferase (GPAM)

## Proteins
Glycerol-3-phosphate dehydrogenase [NAD(+)], cytoplasmic (GPD1, P21695); 1-Acyl-sn-glycerol-3-phosphate acyltransferase epsilon (AGPAT5, Q9NUQ2); Phosphatidate cytidylyltransferase 2 (CDS2, O95674); CDP-diacylglycerol--glycerol-3-phosphate 3-phosphatidyltransferase, mitochondrial (PGS1, Q32NB8); Phosphatidylglycerophosphatase and protein-tyrosine phosphatase 1 (PTPMT1, Q8WUK0); Cardiolipin synthase (CRLS1, Q9UJA2); Glycerol-3-phosphate acyltransferase

## Genes in the diagram
GPAM

## Metabolites
Coenzyme A; Cytidine monophosphate; Cytidine triphosphate; Dihydroxyacetone phosphate; Glycerol 3-phosphate; Hydrogen Ion; LysoPA(8:0/0:0); NAD; NADH; Octanoyl-CoA; PG(16:0/16:0); Phosphate; Pyrophosphate; Undecanoyl-CoA; Water

## Description
Cardiolipin (CL) is an important component of the inner mitochondrial membrane where it constitutes about 20% of the total lipid composition. It is essential for the optimal function of numerous enzymes that are involved in mitochondrial energy metabolism (Wikipedia). Cardiolipin biosynthesis occurs mainly in the mitochondria, but there also exists an alternative synthesis route for CDP-diacylglycerol that takes place in the endoplasmic reticulum. This second route may supplement this pathway. All membrane-localized enzymes are coloured dark green in the image. First, dihydroxyacetone phosphate (or glycerone phosphate) from glycolysis is used by the cytosolic enzyme glycerol-3-phosphate dehydrogenase [NAD(+)] to synthesize sn-glycerol 3-phosphate. Second, the mitochondrial outer membrane enzyme glycerol-3-phosphate acyltransferase esterifies an acyl-group to the sn-1 position of sn-glycerol 3-phosphate to form 1-acyl-sn-glycerol 3-phosphate (lysophosphatidic acid or LPA). Third, the enzyme 1-acyl-sn-glycerol-3-phosphate acyltransferase converts LPA into phosphatidic acid (PA or 1,2-diacyl-sn-glycerol 3-phosphate) by esterifying an acyl-group to the sn-2 position of the glycerol backbone. PA is then transferred to the inner mitochondrial membrane to continue cardiolipin synthesis. Fourth, magnesium-dependent phosphatidate cytidylyltransferase catalyzes the conversion of PA into CDP-diacylglycerol. Fifth, CDP-diacylglycerol--glycerol-3-phosphate 3-phosphatidyltransferase synthesizes phosphatidylglycerophosphate (PGP). Sixth, phosphatidylglycerophosphatase and protein-tyrosine phosphatase dephosphorylates PGP to form phosphatidylglycerol (PG). Last, cardiolipin synthase catalyzes the synthesis of cardiolipin by transferring a phosphatidyl group from a second CDP-diacylglycerol to PG. It requires a divalent metal cation cofactor.

## References
PMID 16678169, PMID 21173190, PMID 22409430, PMID 16460752, PMID 24549054, PMID 7772607, PMID 14702039, PMID 17974005